# Fatty acid metabolism - Akkermansia glycaniphila
KEGG pathway agl01212
Organism: Akkermansia glycaniphila (Prokaryotes > Bacteria > Verrucomicrobiota > Akkermansia)
The steps and any description are KEGG's general ones. This genome's genes are matched to them by orthology.
Class: Pathway map

[Fatty acid biosynthesis, elongation (module M00083, complete in this genome)]
Step 1: Acetyl-[acyl-carrier protein] + Malonyl-[acyl-carrier protein] => Acetoacetyl-[acp]. Acetyl-[acyl-carrier protein] + Malonyl-[acyl-carrier protein] <=> Acetoacetyl-[acp] + CO2 + Acyl-carrier protein (R04355, EC 2.3.1.179). Catalysed by 3-oxoacyl-[acyl-carrier-protein] synthase II: PYTT_1586.
Step 2: Acetoacetyl-[acp] => (3R)-3-Hydroxybutanoyl-[acyl-carrier protein]. (3R)-3-Hydroxybutanoyl-[acyl-carrier protein] + NADP+ <=> Acetoacetyl-[acp] + NADPH + H+ (R04533, EC 1.1.1.100). Catalysed by 3-oxoacyl-[acyl-carrier protein] reductase: PYTT_1681.
Step 3: (3R)-3-Hydroxybutanoyl-[acyl-carrier protein] => But-2-enoyl-[acyl-carrier protein]. (3R)-3-Hydroxybutanoyl-[acyl-carrier protein] <=> But-2-enoyl-[acyl-carrier protein] + H2O (R04428, EC 4.2.1.59). Catalysed by UDP-3-O-[3-hydroxymyristoyl] N-acetylglucosamine deacetylase / 3-hydroxyacyl-[acyl-carrier-protein] dehydratase: PYTT_2075.
Step 4: But-2-enoyl-[acyl-carrier protein] => Butyryl-[acp]. Butyryl-[acp] + NAD+ <=> But-2-enoyl-[acyl-carrier protein] + NADH + H+ (R04429, EC 1.3.1.9). Catalysed by enoyl-[acyl-carrier protein] reductase I: PYTT_0007. Alternatively: Butyryl-[acp] + NADP+ <=> But-2-enoyl-[acyl-carrier protein] + NADPH + H+ (R04430, EC 1.3.1.10, 1.3.1.-). Catalysed by enoyl-[acyl-carrier protein] reductase I: PYTT_0007; mitochondrial enoyl-[acyl-carrier protein] reductase / trans-2-enoyl-CoA reductase: PYTT_1108.
Step 5: Butyryl-[acp] + Malonyl-[acyl-carrier protein] => 3-Oxohexanoyl-[acp]. Butyryl-[acp] + Malonyl-[acyl-carrier protein] <=> 3-Oxohexanoyl-[acp] + CO2 + Acyl-carrier protein (R04952, EC 2.3.1.179). Catalysed by 3-oxoacyl-[acyl-carrier-protein] synthase II: PYTT_1586.
Step 6: 3-Oxohexanoyl-[acp] => (3R)-3-Hydroxyhexanoyl-[acyl-carrier protein]. (3R)-3-Hydroxyhexanoyl-[acyl-carrier protein] + NADP+ <=> 3-Oxohexanoyl-[acp] + NADPH + H+ (R04953, EC 1.1.1.100). Catalysed by 3-oxoacyl-[acyl-carrier protein] reductase: PYTT_1681.
Step 7: (3R)-3-Hydroxyhexanoyl-[acyl-carrier protein] => trans-Hex-2-enoyl-[acp]. (3R)-3-Hydroxyhexanoyl-[acyl-carrier protein] <=> trans-Hex-2-enoyl-[acp] + H2O (R04954, EC 4.2.1.59). Catalysed by UDP-3-O-[3-hydroxymyristoyl] N-acetylglucosamine deacetylase / 3-hydroxyacyl-[acyl-carrier-protein] dehydratase: PYTT_2075.
Step 8: trans-Hex-2-enoyl-[acp] => Hexanoyl-[acp]. Hexanoyl-[acp] + NAD+ <=> trans-Hex-2-enoyl-[acp] + NADH + H+ (R04955, EC 1.3.1.9). Catalysed by enoyl-[acyl-carrier protein] reductase I: PYTT_0007. Alternatively: Hexanoyl-[acp] + NADP+ <=> trans-Hex-2-enoyl-[acp] + NADPH + H+ (R04956, EC 1.3.1.10, 1.3.1.-). Catalysed by enoyl-[acyl-carrier protein] reductase I: PYTT_0007; mitochondrial enoyl-[acyl-carrier protein] reductase / trans-2-enoyl-CoA reductase: PYTT_1108.
Step 9: Hexanoyl-[acp] + Malonyl-[acyl-carrier protein] => 3-Oxooctanoyl-[acp]. Hexanoyl-[acp] + Malonyl-[acyl-carrier protein] <=> 3-Oxooctanoyl-[acp] + CO2 + Acyl-carrier protein (R04957, EC 2.3.1.179). Catalysed by 3-oxoacyl-[acyl-carrier-protein] synthase II: PYTT_1586.
Step 10: 3-Oxooctanoyl-[acp] => (3R)-3-Hydroxyoctanoyl-[acyl-carrier protein]. (3R)-3-Hydroxyoctanoyl-[acyl-carrier protein] + NADP+ <=> 3-Oxooctanoyl-[acp] + NADPH + H+ (R04536, EC 1.1.1.100). Catalysed by 3-oxoacyl-[acyl-carrier protein] reductase: PYTT_1681.
Step 11: (3R)-3-Hydroxyoctanoyl-[acyl-carrier protein] => trans-Oct-2-enoyl-[acp]. (3R)-3-Hydroxyoctanoyl-[acyl-carrier protein] <=> trans-Oct-2-enoyl-[acp] + H2O (R04537, EC 4.2.1.59). Catalysed by UDP-3-O-[3-hydroxymyristoyl] N-acetylglucosamine deacetylase / 3-hydroxyacyl-[acyl-carrier-protein] dehydratase: PYTT_2075.
Step 12: trans-Oct-2-enoyl-[acp] => Octanoyl-[acp]. Octanoyl-[acp] + NAD+ <=> trans-Oct-2-enoyl-[acp] + NADH + H+ (R04958, EC 1.3.1.9). Catalysed by enoyl-[acyl-carrier protein] reductase I: PYTT_0007. Alternatively: Octanoyl-[acp] + NADP+ <=> trans-Oct-2-enoyl-[acp] + NADPH + H+ (R04959, EC 1.3.1.10, 1.3.1.-). Catalysed by enoyl-[acyl-carrier protein] reductase I: PYTT_0007; mitochondrial enoyl-[acyl-carrier protein] reductase / trans-2-enoyl-CoA reductase: PYTT_1108.
Step 13: Octanoyl-[acp] + Malonyl-[acyl-carrier protein] => 3-Oxodecanoyl-[acp]. Octanoyl-[acp] + Malonyl-[acyl-carrier protein] <=> 3-Oxodecanoyl-[acp] + CO2 + Acyl-carrier protein (R04960, EC 2.3.1.179). Catalysed by 3-oxoacyl-[acyl-carrier-protein] synthase II: PYTT_1586.
Step 14: 3-Oxodecanoyl-[acp] => (3R)-3-Hydroxydecanoyl-[acyl-carrier protein]. (3R)-3-Hydroxydecanoyl-[acyl-carrier protein] + NADP+ <=> 3-Oxodecanoyl-[acp] + NADPH (R04534, EC 1.1.1.100). Catalysed by 3-oxoacyl-[acyl-carrier protein] reductase: PYTT_1681.
Step 15: (3R)-3-Hydroxydecanoyl-[acyl-carrier protein] => trans-Dec-2-enoyl-[acp]. (3R)-3-Hydroxydecanoyl-[acyl-carrier protein] <=> trans-Dec-2-enoyl-[acp] + H2O (R04535, EC 4.2.1.59). Catalysed by UDP-3-O-[3-hydroxymyristoyl] N-acetylglucosamine deacetylase / 3-hydroxyacyl-[acyl-carrier-protein] dehydratase: PYTT_2075.
Step 16: trans-Dec-2-enoyl-[acp] => Decanoyl-[acp]. Decanoyl-[acp] + NAD+ <=> trans-Dec-2-enoyl-[acp] + NADH + H+ (R04961, EC 1.3.1.9). Catalysed by enoyl-[acyl-carrier protein] reductase I: PYTT_0007. Alternatively: Decanoyl-[acp] + NADP+ <=> trans-Dec-2-enoyl-[acp] + NADPH + H+ (R04962, EC 1.3.1.10, 1.3.1.-). Catalysed by enoyl-[acyl-carrier protein] reductase I: PYTT_0007; mitochondrial enoyl-[acyl-carrier protein] reductase / trans-2-enoyl-CoA reductase: PYTT_1108.
Step 17: Decanoyl-[acp] + Malonyl-[acyl-carrier protein] => 3-Oxododecanoyl-[acp]. Decanoyl-[acp] + Malonyl-[acyl-carrier protein] <=> 3-Oxododecanoyl-[acp] + CO2 + Acyl-carrier protein (R04963, EC 2.3.1.179). Catalysed by 3-oxoacyl-[acyl-carrier-protein] synthase II: PYTT_1586.
Step 18: 3-Oxododecanoyl-[acp] => (3R)-3-Hydroxydodecanoyl-[acyl-carrier protein]. (3R)-3-Hydroxydodecanoyl-[acyl-carrier protein] + NADP+ <=> 3-Oxododecanoyl-[acp] + NADPH + H+ (R04964, EC 1.1.1.100). Catalysed by 3-oxoacyl-[acyl-carrier protein] reductase: PYTT_1681.
Step 19: (3R)-3-Hydroxydodecanoyl-[acyl-carrier protein] => trans-Dodec-2-enoyl-[acp]. (3R)-3-Hydroxydodecanoyl-[acyl-carrier protein] <=> trans-Dodec-2-enoyl-[acp] + H2O (R04965, EC 4.2.1.59). Catalysed by UDP-3-O-[3-hydroxymyristoyl] N-acetylglucosamine deacetylase / 3-hydroxyacyl-[acyl-carrier-protein] dehydratase: PYTT_2075.
Step 20: trans-Dodec-2-enoyl-[acp] => Dodecanoyl-[acyl-carrier protein]. Dodecanoyl-[acyl-carrier protein] + NAD+ <=> trans-Dodec-2-enoyl-[acp] + NADH + H+ (R04724, EC 1.3.1.9). Catalysed by enoyl-[acyl-carrier protein] reductase I: PYTT_0007. Alternatively: Dodecanoyl-[acyl-carrier protein] + NADP+ <=> trans-Dodec-2-enoyl-[acp] + NADPH + H+ (R04725, EC 1.3.1.10, 1.3.1.-). Catalysed by enoyl-[acyl-carrier protein] reductase I: PYTT_0007; mitochondrial enoyl-[acyl-carrier protein] reductase / trans-2-enoyl-CoA reductase: PYTT_1108.
Step 21: Dodecanoyl-[acyl-carrier protein] + Malonyl-[acyl-carrier protein] => 3-Oxotetradecanoyl-[acp]. Dodecanoyl-[acyl-carrier protein] + Malonyl-[acyl-carrier protein] <=> 3-Oxotetradecanoyl-[acp] + CO2 + Acyl-carrier protein (R04726, EC 2.3.1.179). Catalysed by 3-oxoacyl-[acyl-carrier-protein] synthase II: PYTT_1586.
Step 22: 3-Oxotetradecanoyl-[acp] => (3R)-3-Hydroxytetradecanoyl-[acyl-carrier protein]. (3R)-3-Hydroxytetradecanoyl-[acyl-carrier protein] + NADP+ <=> 3-Oxotetradecanoyl-[acp] + NADPH + H+ (R04566, EC 1.1.1.100). Catalysed by 3-oxoacyl-[acyl-carrier protein] reductase: PYTT_1681.
Step 23: (3R)-3-Hydroxytetradecanoyl-[acyl-carrier protein] => trans-Tetradec-2-enoyl-[acp]. (3R)-3-Hydroxytetradecanoyl-[acyl-carrier protein] <=> trans-Tetradec-2-enoyl-[acp] + H2O (R04568, EC 4.2.1.59). Catalysed by UDP-3-O-[3-hydroxymyristoyl] N-acetylglucosamine deacetylase / 3-hydroxyacyl-[acyl-carrier-protein] dehydratase: PYTT_2075.
Step 24: trans-Tetradec-2-enoyl-[acp] => Tetradecanoyl-[acp]. Tetradecanoyl-[acp] + NAD+ <=> trans-Tetradec-2-enoyl-[acp] + NADH + H+ (R04966, EC 1.3.1.9). Catalysed by enoyl-[acyl-carrier protein] reductase I: PYTT_0007. Alternatively: Tetradecanoyl-[acp] + NADP+ <=> trans-Tetradec-2-enoyl-[acp] + NADPH + H+ (R04967, EC 1.3.1.10, 1.3.1.-). Catalysed by enoyl-[acyl-carrier protein] reductase I: PYTT_0007; mitochondrial enoyl-[acyl-carrier protein] reductase / trans-2-enoyl-CoA reductase: PYTT_1108.
Step 25: Tetradecanoyl-[acp] + Malonyl-[acyl-carrier protein] => 3-Oxohexadecanoyl-[acp]. Tetradecanoyl-[acp] + Malonyl-[acyl-carrier protein] <=> 3-Oxohexadecanoyl-[acp] + CO2 + Acyl-carrier protein (R04968, EC 2.3.1.179). Catalysed by 3-oxoacyl-[acyl-carrier-protein] synthase II: PYTT_1586.
Step 26: 3-Oxohexadecanoyl-[acp] => (3R)-3-Hydroxypalmitoyl-[acyl-carrier protein]. (3R)-3-Hydroxypalmitoyl-[acyl-carrier protein] + NADP+ <=> 3-Oxohexadecanoyl-[acp] + NADPH + H+ (R04543, EC 1.1.1.100). Catalysed by 3-oxoacyl-[acyl-carrier protein] reductase: PYTT_1681.
Step 27: (3R)-3-Hydroxypalmitoyl-[acyl-carrier protein] => trans-Hexadec-2-enoyl-[acp]. (3R)-3-Hydroxypalmitoyl-[acyl-carrier protein] <=> trans-Hexadec-2-enoyl-[acp] + H2O (R04544, EC 4.2.1.59). Catalysed by UDP-3-O-[3-hydroxymyristoyl] N-acetylglucosamine deacetylase / 3-hydroxyacyl-[acyl-carrier-protein] dehydratase: PYTT_2075.
Step 28: trans-Hexadec-2-enoyl-[acp] => Hexadecanoyl-[acp]. Hexadecanoyl-[acp] + NAD+ <=> trans-Hexadec-2-enoyl-[acp] + NADH + H+ (R04969, EC 1.3.1.9). Catalysed by enoyl-[acyl-carrier protein] reductase I: PYTT_0007. Alternatively: Hexadecanoyl-[acp] + NADP+ <=> trans-Hexadec-2-enoyl-[acp] + NADPH + H+ (R04970, EC 1.3.1.10, 1.3.1.-). Catalysed by enoyl-[acyl-carrier protein] reductase I: PYTT_0007; mitochondrial enoyl-[acyl-carrier protein] reductase / trans-2-enoyl-CoA reductase: PYTT_1108.

[Fatty acid biosynthesis, initiation (module M00082, partly present)]
Step 1: Acetyl-CoA => Malonyl-CoA. Reaction R00742. No gene is listed for this step.
Step 2: Malonyl-CoA => Malonyl-[acyl-carrier protein]. Malonyl-CoA + Acyl-carrier protein <=> CoA + Malonyl-[acyl-carrier protein] (R01626, EC 2.3.1.39). Catalysed by [acyl-carrier-protein] S-malonyltransferase: PYTT_1892.
Step 3: From the substrate of step 1: Acetyl-CoA => Acetyl-[acyl-carrier protein]. Reaction R01624. No gene is listed for this step.
Step 4: Acetyl-[acyl-carrier protein] + Malonyl-[acyl-carrier protein] => Acetoacetyl-[acp]. Reaction R04355 (PYTT_1586), as in step 1 of module M00083.
Alternative to steps 3-4: Acetyl-CoA + Malonyl-[acyl-carrier protein] => Acetoacetyl-[acp]. Acetyl-CoA + Malonyl-[acyl-carrier protein] <=> Acetoacetyl-[acp] + CoA + CO2 (R10707, EC 2.3.1.180). Catalysed by 3-oxoacyl-[acyl-carrier-protein] synthase III: PYTT_0684.

[Further reactions]
trans-Hex-2-enoyl-CoA => Hexanoyl-CoA. trans-Hex-2-enoyl-CoA + NADPH + H+ <=> Hexanoyl-CoA + NADP+ (R06985, EC 1.3.1.38). Catalysed by mitochondrial enoyl-[acyl-carrier protein] reductase / trans-2-enoyl-CoA reductase: PYTT_1108.
trans-Oct-2-enoyl-CoA => Octanoyl-CoA. Octanoyl-CoA + NADP+ <=> trans-Oct-2-enoyl-CoA + NADPH + H+ (R03776, EC 1.3.1.38). Catalysed by mitochondrial enoyl-[acyl-carrier protein] reductase / trans-2-enoyl-CoA reductase: PYTT_1108.
trans-Dec-2-enoyl-CoA => Decanoyl-CoA. Decanoyl-CoA + NADP+ <=> trans-Dec-2-enoyl-CoA + NADPH + H+ (R04753, EC 1.3.1.38). Catalysed by mitochondrial enoyl-[acyl-carrier protein] reductase / trans-2-enoyl-CoA reductase: PYTT_1108.
2-trans-Dodecenoyl-CoA => Lauroyl-CoA. Lauroyl-CoA + NADP+ <=> 2-trans-Dodecenoyl-CoA + NADPH + H+ (R03856, EC 1.3.1.38). Catalysed by mitochondrial enoyl-[acyl-carrier protein] reductase / trans-2-enoyl-CoA reductase: PYTT_1108.
trans-Tetradec-2-enoyl-CoA => Tetradecanoyl-CoA. Tetradecanoyl-CoA + NADP+ <=> trans-Tetradec-2-enoyl-CoA + NADPH + H+ (R03989, EC 1.3.1.38). Catalysed by mitochondrial enoyl-[acyl-carrier protein] reductase / trans-2-enoyl-CoA reductase: PYTT_1108.
trans-Hexadec-2-enoyl-CoA => Palmitoyl-CoA. Palmitoyl-CoA + NADP+ <=> trans-Hexadec-2-enoyl-CoA + NADPH + H+ (R01278, EC 1.3.1.38). Catalysed by mitochondrial enoyl-[acyl-carrier protein] reductase / trans-2-enoyl-CoA reductase: PYTT_1108.
Hexadecanoyl-[acp] => 3-Oxostearoyl-[acp]. Hexadecanoyl-[acp] + Malonyl-[acyl-carrier protein] <=> 3-Oxostearoyl-[acp] + Acyl-carrier protein + CO2 (R07762, EC 2.3.1.179). Catalysed by 3-oxoacyl-[acyl-carrier-protein] synthase II: PYTT_1586.
3-Oxostearoyl-[acp] => (3R)-3-Hydroxyoctadecanoyl-[acyl-carrier protein]. 3-Oxostearoyl-[acp] + NADPH + H+ <=> (3R)-3-Hydroxyoctadecanoyl-[acyl-carrier protein] + NADP+ (R07763, EC 1.1.1.100). Catalysed by 3-oxoacyl-[acyl-carrier protein] reductase: PYTT_1681.
(2E)-Octadecenoyl-[acp] => Octadecanoyl-[acyl-carrier protein]. (2E)-Octadecenoyl-[acp] + NADH + H+ <=> Octadecanoyl-[acyl-carrier protein] + NAD+ (R07765, EC 1.3.1.9). Catalysed by enoyl-[acyl-carrier protein] reductase I: PYTT_0007.

[Modules complete in this genome]
Fatty acid biosynthesis, elongation (M00083)
